One subsystem of Lactobacillus plantarum strain KP (Tjmoutinho/Lactobacillus), a genome-scale metabolic model of Lactiplantibacillus plantarum: 11 reactions and 7 genes.
The model file names no subsystems; reactions are grouped by the subsystem or pathway that their identifiers have in BiGG, VMH, KEGG or MetaCyc, so a group may be only a fragment of its pathway.

reaction | equation | compartment | EC | gene rule | PMID
5-methyltetrahydrofolate:NADP+ oxidoreductase | NADP + 5-Methyltetrahydrofolate ⇌ NADPH + H+ + 5-10-Methylenetetrahydrofolate | cytosol | 1.5.1.20 | 1590_._287_._peg_._2775 | -
5,10-methylenetetrahydrofolate:NADP+ oxidoreductase | NADP + 5-10-Methylenetetrahydrofolate ⇌ NADPH + 5-10-Methenyltetrahydrofolate | cytosol | 1.5.1.5 | 1590_._287_._peg_._2440 and 1590_._287_._peg_._2440 | -
5,10-Methenyltetrahydrofolate 5-hydrolase(decyclizing) | H2O + 5-10-Methenyltetrahydrofolate ⇌ H+ + 10-Formyltetrahydrofolate | cytosol | 3.5.4.9 | 1590_._287_._peg_._2602 or (1590_._287_._peg_._2440 and 1590_._287_._peg_._2440) | -
Formate:tetrahydrofolate ligase (ADP-forming) | ATP + Formate + Tetrahydrofolate ⇌ ADP + Phosphate + 10-Formyltetrahydrofolate | cytosol | 6.3.4.3 | 1590_._287_._peg_._2602 | -
rxn03005 | 2 H+ + Tetrahydrofolate + N-Formyl-GAR ⇌ H2O + 5-10-Methenyltetrahydrofolate + GAR | cytosol | 2.1.2.2 | 1590_._287_._peg_._1532 | -
S-Aminomethyldihydrolipoylprotein:(6S)-tetrahydrofolate aminomethyltransferase (ammonia-forming) | H2O + 5-10-Methenyltetrahydrofolate ⇌ H+ + 5-Formyltetrahydrofolate | cytosol | 2.1.2.10 | 1590_._287_._peg_._1532 | -
5-Formyltetrahydrofolate:L-glutamate N-formiminotransferase | L-Glutamate + 5-Formyltetrahydrofolate ⇌ H+ + Tetrahydrofolate + N-Formyl-L-glutamate | cytosol | 2.1.2.5 | 1590_._287_._peg_._2456 | -
5,6,7,8-Tetrahydrofolate:NADP+ oxidoreductase | NADP + Tetrahydrofolate ⇌ NADPH + H+ + Dihydrofolate | cytosol | 1.5.1.3 | 1590_._287_._peg_._2363 | -
Dihydrofolate:NADP+ oxidoreductase | NADP + Dihydrofolate ⇌ NADPH + H+ + Folate | cytosol | 1.5.1.3 | 1590_._287_._peg_._2363 | -
5-Formyltetrahydrofolate cyclo-ligase (ADP-forming) | ATP + 5-Formyltetrahydrofolate → ADP + Phosphate + 5-10-Methenyltetrahydrofolate | cytosol | 6.3.3.2 | 1590_._287_._peg_._2414 | -
5-methyltetrahydrofolate:NAD+ oxidoreductase | NAD + 5-Methyltetrahydrofolate ⇌ NADH + H+ + 5-10-Methylenetetrahydrofolate | cytosol | 1.5.1.20 | 1590_._287_._peg_._2775 | -

Subsystem: One carbon pool by folate